EMBL GEMs Aerococcus viridans CCUG4311: Cysteine Metabolism
Organism: Aerococcus viridans CCUG4311
10 reactions and 7 genes.
The model file names no subsystems; reactions are grouped by the subsystem or pathway that their identifiers have in BiGG, VMH, KEGG or MetaCyc, so a group may be only a fragment of its pathway.

reaction | equation | compartment | EC | gene rule | PMID
AMPTASECG: Alanyl aminopeptidase (cys-gly) | Cys-Gly + H2O → L-Cysteine + Glycine | cytosol | 3.4.13.18 | AWM76_RS04240 | -
AHSERL4: Cysteine synthase  Thiosulfate | O-Acetyl-L-serine + Reduced thioredoxin + Thiosulfate ⇌ Acetate + L-Cysteine + H+ + Sulfite + Oxidized thioredoxin | cytosol | 2.5.1.47, 2.5.1.49, 4.2.99.8 | cysK | -
CYSDSF: Cysteine desulfurase | L-Cysteine → L-Alanine + Sulfur | cytosol | - | AWM76_RS04240 | -
BPNT: 3',5'-bisphosphate nucleotidase | H2O + Adenosine 3',5'-bisphosphate → AMP + Phosphate | cytosol | 3.1.3.7 | - | -
SADT2: Sulfate adenyltransferase | ATP + GTP + H2O + Sulfate → Adenosine 5'-phosphosulfate + GDP + Phosphate + Diphosphate | cytosol | 2.7.7.4 | tuf | -
ADSK: Adenylyl-sulfate kinase | Adenosine 5'-phosphosulfate + ATP → ADP + H+ + 3'-Phosphoadenylyl sulfate | cytosol | 2.7.1.25 | AWM76_RS07250 | -
SERAT: Serine O-acetyltransferase | Acetyl-CoA + L-Serine ⇌ O-Acetyl-L-serine + CoA | cytosol | 2.3.1.30 | WP_003142241.1 | -
CYSS: Cysteine synthase | O-Acetyl-L-serine + Hydrogen sulfide → Acetate + L-Cysteine + H+ | cytosol | 2.5.1.65 | cysK or cysK | -
CYSS_2: Cysteine synthase | O-Acetyl-L-serine + Hydrogen sulfide → Acetate + L-Cysteine | cytosol | 2.5.1.47, 2.5.1.65 | cysK | -
SLCYSS: O-acetyl-L-serine sulfhydrylase | O-Acetyl-L-serine + Thiosulfate → Acetate + S-Sulfo-L-cysteine | cytosol | 2.5.1.47 | rho or AWM76_RS00015 or cysK | -